Cofactor and Prosthetic Group Metabolism in an organism or community that the file does not name
Subsystem of SRR9221913.asm1 (Gibbons-Lab/2021_microbiome_course_data), a genome-scale metabolic model of an organism or community that the file does not name. It holds 21 reactions and 19 genes.
The model file names no subsystems; reactions are grouped by the subsystem or pathway that their identifiers have in BiGG, VMH, KEGG or MetaCyc, so a group may be only a fragment of its pathway.

- H2O + Thiamin => 4-Amino-5-hydroxymethyl-2-methylpyrimidine + 4-Methyl-5-(2-hydroxyethyl)-thiazole + H+ in the cytosol. Aminopyrimidine aminohydrolase, no gene assigned.
- 4-Amino-5-hydroxymethyl-2-methylpyrimidine + ATP => 4-Amino-2-methyl-5-phosphomethylpyrimidine + ADP + H+ in the cytosol. Hydroxymethylpyrimidine kinase (ATP), encoded by k141_58_337.
- 4-(cytidine 5'-diphospho)-2-C-methyl-D-erythritol + ATP => 2-phospho-4-(cytidine 5'-diphospho)-2-C-methyl-D-erythritol + ADP + H+ in the cytosol. 4-(cytidine 5'-diphospho)-2-C-methyl-D-erythritol kinase, encoded by k141_15_6.
- ATP + Dephospho-CoA => ADP + Coenzyme A + H+ in the cytosol. Dephospho-CoA kinase, encoded by k141_47_61.
- GTP + 3 H2O => 2 5 Diamino 6 hydroxy 4 5 phosphoribosylamino pyrimidine + Formate + 2 H+ + Diphosphate in the cytosol. GTP cyclohydrolase II, encoded by k141_58_452.
- ATP + GTP => AMP + Guanosine 3'-diphosphate 5'-triphosphate + H+ in the cytosol. ATP:GTP 3'-diphosphotransferase (EC 2.7.6.5), encoded by k141_11_29.
- 6-hydroxymethyl dihydropterin + ATP => 6-hydroxymethyl-dihydropterin pyrophosphate + AMP + H+ in the cytosol. 6-hydroxymethyl-dihydropterin pyrophosphokinase, encoded by k141_58_245.
- Nicotinate D-ribonucleoside + Phosphate <=> Nicotinate + Alpha-D-Ribose 1-phosphate + H+ in the cytosol. Nucleotide phosphatase, no gene assigned.
- Phosphate + N Ribosylnicotinamide <=> Nicotinamide + Alpha-D-Ribose 1-phosphate + H+ in the cytosol. Purine-nucleoside phosphorylase, no gene assigned.
- Beta-Alanine + ATP + (R)-Pantoate => AMP + (R)-Pantothenate + Diphosphate + H+ in the cytosol. Pantothenate synthase, encoded by k141_26_117.
- D-4'-Phosphopantothenate + CTP + L-Cysteine => N-((R)-4-Phosphopantothenoyl)-L-cysteine + CMP + Diphosphate + H+ in the cytosol. Phosphopantothenate-cysteine ligase, encoded by k141_58_424.
- ATP + Pyridoxal => ADP + Pyridoxal 5'-phosphate + H+ in the cytosol. Pyridoxal kinase, encoded by k141_52_172.
- ATP + Riboflavin C17H20N4O6 => ADP + FMN C17H19N4O9P + H+ in the cytosol. Riboflavin kinase, encoded by k141_58_414.
- ATP + FMN C17H19N4O9P + H+ => Flavin adenine dinucleotide oxidized + Diphosphate in the cytosol. FMN adenylyltransferase, encoded by k141_58_414.
- 4-(1-D-Ribitylamino)-5-aminouracil + 3,4-dihydroxy-2-butanone 4-phosphate => 6,7-Dimethyl-8-(1-D-ribityl)lumazine + 2 H2O + Phosphate in the cytosol. Riboflavin synthase, encoded by k141_58_453.
- Fe2+ + Staphyloferrin A <=> Iron bound extracellular staphyloferrin A in the extracellular space. Staphyloferrin A Mediated Iron Acquisition, encoded by k141_39_13.
- Fe2+ + Staphyloferrin B <=> Iron bound extracellular staphyloferrin B in the extracellular space. Staphyloferrin B Mediated Iron Acquisition, encoded by k141_39_13.
- 2 Superoxide anion + 2 H+ => Hydrogen peroxide + O2 in the cytosol. Superoxide dismutase, encoded by k141_53_27.
- Hydrogen peroxide + Reduced thioredoxin => 2 H2O + Oxidized thioredoxin in the cytosol. Hydrogen peroxide reductase (thioredoxin) (EC 1.11.1.15, 1.11.1.16), encoded by k141_0_102 or k141_52_262 or k141_58_404 or (k141_0_102 and k141_0_103) or (k141_0_102 and k141_52_262) or (k141_52_262 and k141_58_404) or (k141_0_102 and k141_0_103 and k141_52_262).
- ATP + L-Cysteine + 1-deoxy-D-xylulose 5-phosphate + L-Tyrosine => 4-Hydroxy-benzyl alcohol + 4-Methyl-5-(2-phosphoethyl)-thiazole + L-Alanine + AMP + CO2 + H2O + Diphosphate + H+ in the cytosol. Thiazole phosphate synthesis, encoded by k141_52_7.
- 2 S-Adenosyl-L-methionine + Uroporphyrinogen III => 2 S-Adenosyl-L-homocysteine + Dihydrosirohydrochlorin + H+ in the cytosol. Uroporphyrinogen methyltransferase, encoded by k141_26_73.